Ca. Dehalobacter alkaniphilus DAD (LMSE/Dehalobacter_modelling): Transport
Organism: an organism or community that the file does not name
77 reactions.
The model file names no subsystems; reactions are grouped by the subsystem or pathway that their identifiers have in BiGG, VMH, KEGG or MetaCyc, so a group may be only a fragment of its pathway.

1. hydrogen:ferredoxin oxidoreductase (ech) (HYDA_ech)
   2 Reducedferredoxin [cytosol] + 4 H+ [cytosol] → 2 Oxidizedferredoxin [cytosol] + H2 [cytosol] + 2 H+ [periplasm]

2. hydrogen transport (H2td)
   H2 [extracellular space] ⇌ H2 [cytosol]

3. hydrogen:cytochrome b reductase (H2CYTb)
   cytochrome-bd-ox [compartment i] + H2 [periplasm] → cytochrome-bd-red [compartment i] + 2 H+ [periplasm]

4. cytochrome-bd reductase (menaquinol: 2 protons) (CYTBr)
   cytochrome-bd-ox [compartment i] + Menaquinol 8 [compartment i] ⇌ cytochrome-bd-red [compartment i] + 2 H+ [cytosol] + Menaquinone 8 [compartment i]

5. fdx:mql oxidoreductase (FDXMQpp)
   2 Reducedferredoxin [cytosol] + 6 H+ [cytosol] + Menaquinone 8 [compartment i] → 2 Oxidizedferredoxin [cytosol] + 4 H+ [periplasm] + Menaquinol 8 [compartment i]

6. RDHase0 (RDase0)
   Trichloromethane [periplasm] + Menaquinol 8 [compartment i] → Cl- [periplasm] + Dichloromethane [periplasm] + H+ [periplasm] + Menaquinone 8 [compartment i]

7. 1,1,1-TCA transport (DCMtex)
   Dichloromethane [periplasm] ⇌ Dichloromethane [extracellular space]

8. DCM diffusion (DCMtpp)
   Dichloromethane [periplasm] ⇌ Dichloromethane [cytosol]

9. Taurine-ABC transport (TAURabc), EC 3.6.3.36
   ATP [cytosol] + H2O [cytosol] + Taurine [extracellular space] → ADP [cytosol] + H+ [cytosol] + Phosphate [cytosol] + Taurine [cytosol]

10. Isethionate transport via ABC system (ISTNTabc)
   ATP [cytosol] + H2O [cytosol] + Isethionate [extracellular space] → ADP [cytosol] + H+ [cytosol] + Isethionate [cytosol] + Phosphate [cytosol]

11. phosphate ABC transporter permease protein (PPItex)
   H+ [cytosol] + PPi [cytosol] → H+ [extracellular space] + PPi [extracellular space]

12. Maltotriose transport via ABC system (MALTTRabc), EC 3.6.3
   ATP [cytosol] + H2O [cytosol] + Amylotriose [extracellular space] → ADP [cytosol] + H+ [cytosol] + Amylotriose [cytosol] + Phosphate [cytosol]

13. cysteate transport via ABC system (LCYSTabc)
   L-Cysteate [extracellular space] + ATP [cytosol] + H2O [cytosol] → L-Cysteate [cytosol] + ADP [cytosol] + H+ [cytosol] + Phosphate [cytosol]

14. MOPS transport via ABC system (MOPSabc)
   ATP [cytosol] + H2O [cytosol] + MOPS [extracellular space] → ADP [cytosol] + H+ [cytosol] + MOPS [cytosol] + Phosphate [cytosol]

15. h2s transport (diffusion) (H2St1)
   H2S [extracellular space] → H2S [cytosol]

16. L-Valine-ABC transport (VALabc)
   ATP [cytosol] + H2O [cytosol] + L-Valine [extracellular space] → ADP [cytosol] + H+ [cytosol] + Phosphate [cytosol] + L-Valine [cytosol] Closed in the default model.

17. TRANS-RXNBWI-115637.ce.maizeexp.VAL_VAL (VALt2r)
   H+ [extracellular space] + L-Valine [extracellular space] ⇌ H+ [cytosol] + L-Valine [cytosol]

18. L-Isoleucine-ABC transport (ILEabc)
   ATP [cytosol] + H2O [cytosol] + L-Isoleucine [extracellular space] → ADP [cytosol] + H+ [cytosol] + L-Isoleucine [cytosol] + Phosphate [cytosol] Closed in the default model.

19. TRANS-RXNBWI-115637.ce.maizeexp.ILE_ILE (ILEt2r)
   H+ [extracellular space] + L-Isoleucine [extracellular space] ⇌ H+ [cytosol] + L-Isoleucine [cytosol]

20. L-Leucine-ABC transport (LEUabc)
   ATP [cytosol] + H2O [cytosol] + L-Leucine [extracellular space] → ADP [cytosol] + H+ [cytosol] + L-Leucine [cytosol] + Phosphate [cytosol] Closed in the default model.

21. TRANS-RXNBWI-115637.ce.maizeexp.LEU_LEU (LEUt2r)
   H+ [extracellular space] + L-Leucine [extracellular space] ⇌ H+ [cytosol] + L-Leucine [cytosol]

22. ATP phosphohydrolase (polar-amino-acid-importing) (HISabc), EC 3.6.3.21
   ATP [cytosol] + H2O [cytosol] + L-Histidine [extracellular space] → ADP [cytosol] + H+ [cytosol] + L-Histidine [cytosol] + Phosphate [cytosol] Closed in the default model.

23. TRANS-RXNBWI-115637.ce.maizeexp.HIS_HIS (HISt2r)
   H+ [extracellular space] + L-Histidine [extracellular space] ⇌ H+ [cytosol] + L-Histidine [cytosol]

24. ATP phosphohydrolase (polar-amino-acid-importing) (GLUabc), EC 3.6.3.21
   ATP [cytosol] + L-Glutamate [extracellular space] + H2O [cytosol] → ADP [cytosol] + L-Glutamate [cytosol] + H+ [cytosol] + Phosphate [cytosol] Closed in the default model.

25. TRANS-RXNBWI-115637.ce.maizeexp.GLT_GLT (GLUt2r)
   L-Glutamate [extracellular space] + H+ [extracellular space] ⇌ L-Glutamate [cytosol] + H+ [cytosol]

26. ATP phosphohydrolase (polar-amino-acid-importing) (GLNabc), EC 3.6.3.21
   ATP [cytosol] + L-Glutamine [extracellular space] + H2O [cytosol] → ADP [cytosol] + L-Glutamine [cytosol] + H+ [cytosol] + Phosphate [cytosol] Closed in the default model.

27. ATP phosphohydrolase (polar-amino-acid-importing) (CYSabc), EC 3.6.3.21
   ATP [cytosol] + L-Cysteine [extracellular space] + H2O [cytosol] → ADP [cytosol] + L-Cysteine [cytosol] + H+ [cytosol] + Phosphate [cytosol] Closed in the default model.

28. ATP phosphohydrolase (polar-amino-acid-importing) (ASPabc), EC 3.6.3.21
   L-Aspartate [extracellular space] + ATP [cytosol] + H2O [cytosol] → ADP [cytosol] + L-Aspartate [cytosol] + H+ [cytosol] + Phosphate [cytosol] Closed in the default model.

29. TRANS-RXNBWI-115637.ce.maizeexp.L-ASPARTATE_L-ASPARTATE (ASPt2r)
   L-Aspartate [extracellular space] + H+ [extracellular space] ⇌ L-Aspartate [cytosol] + H+ [cytosol]

30. nonpolar-amino-acid-transporting ATPase (ALAabc)
   L-Alanine [extracellular space] + ATP [cytosol] + H2O [cytosol] → ADP [cytosol] + L-Alanine [cytosol] + H+ [cytosol] + Phosphate [cytosol] Closed in the default model.

31. nonpolar-amino-acid-transporting ATPase (PROabc)
   ATP [cytosol] + H2O [cytosol] + L-Proline [extracellular space] → ADP [cytosol] + H+ [cytosol] + Phosphate [cytosol] + L-Proline [cytosol] Closed in the default model.

32. D-methionine transport via ABC system (METDabc)
   ATP [cytosol] + H2O [cytosol] + D-Methionine [extracellular space] → ADP [cytosol] + H+ [cytosol] + D-Methionine [cytosol] + Phosphate [cytosol] Closed in the default model.

33. SERt2 (SERt2r)
   H+ [extracellular space] + L-Serine [extracellular space] ⇌ H+ [cytosol] + L-Serine [cytosol]

34. TRANS-RXNBWI-115637.ce.maizeexp.ASN_ASN (ASNt2r)
   L-Asparagine [extracellular space] + H+ [extracellular space] ⇌ L-Asparagine [cytosol] + H+ [cytosol]

35. TRANS-RXNBWI-115637.ce.maizeexp.THR_THR (THRt2r)
   H+ [extracellular space] + L-Threonine [extracellular space] ⇌ H+ [cytosol] + L-Threonine [cytosol]

36. TRANS-RXNBWI-115637.ce.maizeexp.PHE_PHE (PHEt2r)
   H+ [extracellular space] + L-Phenylalanine [extracellular space] ⇌ H+ [cytosol] + L-Phenylalanine [cytosol]

37. TRANS-RXNBWI-115637.ce.maizeexp.TRP_TRP (TRPt2r)
   H+ [extracellular space] + L-Tryptophan [extracellular space] ⇌ H+ [cytosol] + L-Tryptophan [cytosol]

38. TRANS-RXNBWI-115637.ce.maizeexp.TYR_TYR (TYRt2r)
   H+ [extracellular space] + L-Tyrosine [extracellular space] ⇌ H+ [cytosol] + L-Tyrosine [cytosol]

39. maltohexaose transport via ABC system (MALTHXabc)
   ATP [cytosol] + H2O [cytosol] + Maltohexaose [extracellular space] → ADP [cytosol] + H+ [cytosol] + Maltohexaose [cytosol] + Phosphate [cytosol]

40. Maltose-ABC transport (MALTabc), EC 3.6.3.19
   ATP [cytosol] + H2O [cytosol] + Maltose [extracellular space] → ADP [cytosol] + H+ [cytosol] + Maltose [cytosol] + Phosphate [cytosol]

41. CF transport (CFtex)
   Trichloromethane [extracellular space] → Trichloromethane [periplasm]

42. D-serine transport in/out via proton symport (DSERt2)
   H+ [extracellular space] + D-Serine [extracellular space] ⇌ H+ [cytosol] + D-Serine [cytosol]

43. D-alanine transport in via proton symport (DALAt2r)
   D-Alanine [extracellular space] + H+ [extracellular space] ⇌ D-Alanine [cytosol] + H+ [cytosol]

44. D-Aspartate transport via proton symport (ASPDt2)
   D-Aspartate [extracellular space] + H+ [extracellular space] ⇌ D-Aspartate [cytosol] + H+ [cytosol]

45. Orthophosphate-ABC transport (PIabc), EC 3.6.3.27
   ATP [cytosol] + H2O [cytosol] + Phosphate [extracellular space] → ADP [cytosol] + H+ [cytosol] + 2 Phosphate [cytosol] Closed in the default model.

46. sulfate transport in via proton symport (SO4t2)
   H+ [extracellular space] + Sulfate [extracellular space] ⇌ H+ [cytosol] + Sulfate [cytosol]

47. molybdate transport via ABC system (MOBDabc), EC 3.6.3.29
   ATP [cytosol] + H2O [cytosol] + Molybdate [extracellular space] → ADP [cytosol] + H+ [cytosol] + Molybdate [cytosol] + Phosphate [cytosol]

48. magnesium transport in/out via permease (no H+) (MGt5)
   Mg [cytosol] ⇌ Mg [extracellular space]

49. iron (II) transport via ABC system (FE2abc)
   ATP [cytosol] + Fe2+ [extracellular space] + H2O [cytosol] → ADP [cytosol] + Fe2+ [cytosol] + H+ [cytosol] + Phosphate [cytosol]

50. manganese transport in via proton symport (MNt2)
   H+ [extracellular space] + Mn2+ [extracellular space] → H+ [cytosol] + Mn2+ [cytosol]

51. Zinc-ABC transport (ZNabc), EC 3.6.3.5
   ATP [cytosol] + H2O [cytosol] + Zn2+ [extracellular space] → ADP [cytosol] + H+ [cytosol] + Phosphate [cytosol] + Zn2+ [cytosol]

52. cadmium transport out via ABC system (CD2abc1), EC 3.6.3.3, 3.6.3.46
   ATP [cytosol] + Cd2+ [cytosol] + H2O [cytosol] → ADP [cytosol] + Cd2+ [extracellular space] + H+ [cytosol] + Phosphate [cytosol]

53. calcium transport in/out via proton antiporter (CAt4)
   Ca2+ [cytosol] + H+ [extracellular space] ⇌ Ca2+ [extracellular space] + H+ [cytosol]

54. Lead (Pb+2) ABC transporter (rxn10344)
   ATP [cytosol] + H2O [cytosol] + Pb [cytosol] → ADP [cytosol] + H+ [cytosol] + Pb [extracellular space] + Phosphate [cytosol]

55. cobalt transport in/out via permease (no H+) (COBALTt5)
   Co2+ [cytosol] ⇌ Co2+ [extracellular space]

56. PIt8 (PIt7)
   3 Na+ [extracellular space] + Phosphate [extracellular space] ⇌ 3 Na+ [cytosol] + Phosphate [cytosol]

57. ATP phosphohydrolase (ferric-ion-transporting) (FE3abc), EC 3.6.3.30
   ATP [cytosol] + Iron (Fe3+) [extracellular space] + H2O [cytosol] → ADP [cytosol] + Iron (Fe3+) [cytosol] + H+ [cytosol] + Phosphate [cytosol]

58. methanesulfonate transport via ABC system (MSO3abc)
   ATP [cytosol] + H2O [cytosol] + methanesulfonate [extracellular space] → ADP [cytosol] + H+ [cytosol] + methanesulfonate [cytosol] + Phosphate [cytosol]

59. sulfoacetate transport via ABC system (SULAabc)
   ATP [cytosol] + H2O [cytosol] + Sulfoacetate [extracellular space] → ADP [cytosol] + H+ [cytosol] + Phosphate [cytosol] + Sulfoacetate [cytosol]

60. hexanesulfonate transport via ABC system (HEXSabc)
   ATP [cytosol] + H2O [cytosol] + hexanesulfonate [extracellular space] → ADP [cytosol] + H+ [cytosol] + hexanesulfonate [cytosol] + Phosphate [cytosol]

61. ethanesulfonate transport via ABC system (ETHSabc)
   ATP [cytosol] + ethanesulfonate [extracellular space] + H2O [cytosol] → ADP [cytosol] + ethanesulfonate [cytosol] + H+ [cytosol] + Phosphate [cytosol]

62. butanesulfonate transport via ABC system (BUTSabc)
   ATP [cytosol] + butanesulfonate [extracellular space] + H2O [cytosol] → ADP [cytosol] + butanesulfonate [cytosol] + H+ [cytosol] + Phosphate [cytosol]

63. Maltose permease MAL31 (MALt2r)
   H+ [extracellular space] + L-Malate [extracellular space] → H+ [cytosol] + L-Malate [cytosol]

64. Transport of dicarboxylates, extracellular (FUMt2r)
   Fumarate [extracellular space] + H+ [extracellular space] ⇌ Fumarate [cytosol] + H+ [cytosol]

65. folate transport via proton simport (FOLt)
   Folate [extracellular space] + H+ [extracellular space] → Folate [cytosol] + H+ [cytosol]

66. Vitamin ABC transport (rxn05187)
   ATP [cytosol] + Vitamin [extracellular space] + H2O [cytosol] → ADP [cytosol] + Vitamin [cytosol] + H+ [cytosol] + Phosphate [cytosol]

67. Cobalamin uptake in via ABC transport (CBL2abc)
   ATP [cytosol] + Vitamin B12r [extracellular space] + H2O [cytosol] → ADP [cytosol] + Vitamin B12r [cytosol] + H+ [cytosol] + Phosphate [cytosol]

68. Heme transport via ABC system (HEMEti), EC 3.6.3.41
   ATP [cytosol] + H2O [cytosol] + Heme [extracellular space] ⇌ ADP [cytosol] + H+ [cytosol] + Heme [cytosol] + Phosphate [cytosol]

69. nonpolar-amino-acid-transporting ATPase (METabc)
   ATP [cytosol] + H2O [cytosol] + L-Methionine [extracellular space] → ADP [cytosol] + H+ [cytosol] + L-Methionine [cytosol] + Phosphate [cytosol] Closed in the default model.

70. L-methionine transport out via proton antiport (METt3)
   H+ [extracellular space] + L-Methionine [cytosol] → H+ [cytosol] + L-Methionine [extracellular space] Closed in the default model.

71. chloride ion transport out via diffusion (Clt)
   Cl- [extracellular space] → Cl- [cytosol] Closed in the default model.

72. HCl transport (Cltd)
   H+ [cytosol] + Cl- [cytosol] ⇌ H+ [extracellular space] + Cl- [extracellular space]

73. Copper export via ATPase (Cut1), EC 3.6.3, 3.6.3.4
   ATP [cytosol] + Cu2+ [cytosol] + H2O [cytosol] → ADP [cytosol] + Cu2+ [extracellular space] + H+ [cytosol] + Phosphate [cytosol] Closed in the default model.

74. Copper transport via ABC system (Cuabc), EC 3.6.3.4
   ATP [cytosol] + Cu2+ [extracellular space] + H2O [cytosol] → ADP [cytosol] + Cu2+ [cytosol] + H+ [cytosol] + Phosphate [cytosol]

75. formate transport in via proton symport (FORt2)
   Formate [extracellular space] + H+ [extracellular space] ⇌ Formate [cytosol] + H+ [cytosol]

76. formate transport out via proton antiport (FORt3)
   Formate [cytosol] + H+ [extracellular space] → Formate [extracellular space] + H+ [cytosol] Closed in the default model.

77. formate transport via proton symport (uptake only, periplasm) (FORtex2)
   Formate [extracellular space] + H+ [extracellular space] ⇌ Formate [periplasm] + H+ [periplasm]